One subsystem of GCF_009876425.1 (pascalaldo/bigg_models_data), a genome-scale metabolic model of an organism or community that the file does not name: 8 reactions and 9 genes.
The model file names no subsystems; reactions are grouped by the subsystem or pathway that their identifiers have in BiGG, VMH, KEGG or MetaCyc, so a group may be only a fragment of its pathway.

1. 6-phospho-beta-galactosidase
   H2O + Lactose-6-phosphate <=> D-Galactose 6-phosphate + Beta-D-Glucose  (cytosol)
   Genes: CLOINNGCF_009876425_15285

2. Arbutin 6-phosphate glucohydrolase
   Arbutin 6-phosphate + H2O => Beta D glucose 6 phosphate + Hydroquinone  (cytosol)
   Genes: CLOINNGCF_009876425_14085

3. Arabino-3-hexulose-6-P Isomerase
   D-Fructose 6-phosphate => Arabino-3-hexulose-6-P  (cytosol)
   Genes: CLOINNGCF_009876425_13005

4. Ribulose-5-P Synthetase
   Arabino-3-hexulose-6-P => Formaldehyde + D-Ribulose 5-phosphate  (cytosol)
   Genes: CLOINNGCF_009876425_18350

5. N-acetyl-D-mannosamine kinase
   N-Acetyl-D-mannosamine + ATP => N-Acetyl-D-mannosamine 6-phosphate + ADP + H+  (cytosol)
   Genes: CLOINNGCF_009876425_20790

6. Aldose 1-epimerase, EC 5.1.3.3
   Alpha D-glucose <=> D-Glucose  (cytosol)
   Genes: CLOINNGCF_009876425_11590

7. Phosphoglycolate phosphatase
   2-Phosphoglycolate + H2O => Glycolate + Phosphate  (cytosol)
   Genes: CLOINNGCF_009876425_04225 or CLOINNGCF_009876425_20580

8. Ribokinase reversible
   ATP + D-Ribose => ADP + Alpha-D-Ribose 5-phosphate + H+  (cytosol)
   Genes: CLOINNGCF_009876425_00425

Genes: CLOINNGCF_009876425_15285, CLOINNGCF_009876425_14085, CLOINNGCF_009876425_13005, CLOINNGCF_009876425_20790, CLOINNGCF_009876425_11590, CLOINNGCF_009876425_04225, CLOINNGCF_009876425_20580, CLOINNGCF_009876425_00425, CLOINNGCF_009876425_18350

Subsystem: Carbohydrate Metabolism